Metabolic pathways - Brucella abortus BER (part 1 of 8)
KEGG pathway babs01100
Organism: Brucella abortus BER (Prokaryotes > Bacteria > Alphaproteobacteria > Brucella)
Genes are placed on KEGG's reference pathway by orthology. The organism may not use every step.
Class: Pathway map

[Fatty acid biosynthesis, elongation (module M00083, complete in this genome)]
1) Acetyl-[acyl-carrier protein] + Malonyl-[acyl-carrier protein] <=> Acetoacetyl-[acp]. Acetyl-[acyl-carrier protein] + Malonyl-[acyl-carrier protein] <=> Acetoacetyl-[acp] + CO2 + Acyl-carrier protein (R04355, EC 2.3.1.179, 2.3.1.41). Catalysed by 3-oxoacyl-[acyl-carrier-protein] synthase I: DK51_1457; 3-oxoacyl-[acyl-carrier-protein] synthase II: DK51_608, DK51_609, fabF (DK51_979).
2) Acetoacetyl-[acp] <=> (3R)-3-Hydroxybutanoyl-[acyl-carrier protein]. (3R)-3-Hydroxybutanoyl-[acyl-carrier protein] + NADP+ <=> Acetoacetyl-[acp] + NADPH + H+ (R04533, EC 1.1.1.100). Catalysed by 3-oxoacyl-[acyl-carrier protein] reductase: DK51_2584, DK51_2805, DK51_3033, fabG (DK51_981).
3) (3R)-3-Hydroxybutanoyl-[acyl-carrier protein] <=> But-2-enoyl-[acyl-carrier protein]. (3R)-3-Hydroxybutanoyl-[acyl-carrier protein] <=> But-2-enoyl-[acyl-carrier protein] + H2O (R04428, EC 4.2.1.59). Catalysed by 3-hydroxyacyl-[acyl-carrier protein] dehydratase / trans-2-decenoyl-[acyl-carrier protein] isomerase: fabA (DK51_1456); 3-hydroxyacyl-[acyl-carrier-protein] dehydratase: fabZ (DK51_318).
4) But-2-enoyl-[acyl-carrier protein] <=> Butyryl-[acp]. Butyryl-[acp] + NAD+ <=> But-2-enoyl-[acyl-carrier protein] + NADH + H+ (R04429, EC 1.3.1.9). Catalysed by enoyl-[acyl-carrier protein] reductase I: DK51_1016, DK51_1458. Alternatively: Butyryl-[acp] + NADP+ <=> But-2-enoyl-[acyl-carrier protein] + NADPH + H+ (R04430, EC 1.3.1.10). Catalysed by enoyl-[acyl-carrier protein] reductase I: DK51_1016, DK51_1458.
5) Butyryl-[acp] + Malonyl-[acyl-carrier protein] <=> 3-Oxohexanoyl-[acp]. Butyryl-[acp] + Malonyl-[acyl-carrier protein] <=> 3-Oxohexanoyl-[acp] + CO2 + Acyl-carrier protein (R04952, EC 2.3.1.179, 2.3.1.41). Catalysed by 3-oxoacyl-[acyl-carrier-protein] synthase I: DK51_1457; 3-oxoacyl-[acyl-carrier-protein] synthase II: DK51_608, DK51_609, fabF.
6) 3-Oxohexanoyl-[acp] <=> (3R)-3-Hydroxyhexanoyl-[acyl-carrier protein]. (3R)-3-Hydroxyhexanoyl-[acyl-carrier protein] + NADP+ <=> 3-Oxohexanoyl-[acp] + NADPH + H+ (R04953, EC 1.1.1.100). Catalysed by 3-oxoacyl-[acyl-carrier protein] reductase: DK51_2584, DK51_2805, DK51_3033, fabG.
7) (3R)-3-Hydroxyhexanoyl-[acyl-carrier protein] <=> trans-Hex-2-enoyl-[acp]. (3R)-3-Hydroxyhexanoyl-[acyl-carrier protein] <=> trans-Hex-2-enoyl-[acp] + H2O (R04954, EC 4.2.1.59). Catalysed by 3-hydroxyacyl-[acyl-carrier protein] dehydratase / trans-2-decenoyl-[acyl-carrier protein] isomerase: fabA; 3-hydroxyacyl-[acyl-carrier-protein] dehydratase: fabZ.
8) trans-Hex-2-enoyl-[acp] <=> Hexanoyl-[acp]. Hexanoyl-[acp] + NAD+ <=> trans-Hex-2-enoyl-[acp] + NADH + H+ (R04955, EC 1.3.1.9). Catalysed by enoyl-[acyl-carrier protein] reductase I: DK51_1016, DK51_1458. Alternatively: Hexanoyl-[acp] + NADP+ <=> trans-Hex-2-enoyl-[acp] + NADPH + H+ (R04956, EC 1.3.1.10). Catalysed by enoyl-[acyl-carrier protein] reductase I: DK51_1016, DK51_1458.
9) Hexanoyl-[acp] + Malonyl-[acyl-carrier protein] <=> 3-Oxooctanoyl-[acp]. Hexanoyl-[acp] + Malonyl-[acyl-carrier protein] <=> 3-Oxooctanoyl-[acp] + CO2 + Acyl-carrier protein (R04957, EC 2.3.1.179, 2.3.1.41). Catalysed by 3-oxoacyl-[acyl-carrier-protein] synthase I: DK51_1457; 3-oxoacyl-[acyl-carrier-protein] synthase II: DK51_608, DK51_609, fabF.
10) 3-Oxooctanoyl-[acp] <=> (3R)-3-Hydroxyoctanoyl-[acyl-carrier protein]. (3R)-3-Hydroxyoctanoyl-[acyl-carrier protein] + NADP+ <=> 3-Oxooctanoyl-[acp] + NADPH + H+ (R04536, EC 1.1.1.100). Catalysed by 3-oxoacyl-[acyl-carrier protein] reductase: DK51_2584, DK51_2805, DK51_3033, fabG.
11) (3R)-3-Hydroxyoctanoyl-[acyl-carrier protein] <=> trans-Oct-2-enoyl-[acp]. (3R)-3-Hydroxyoctanoyl-[acyl-carrier protein] <=> trans-Oct-2-enoyl-[acp] + H2O (R04537, EC 4.2.1.59). Catalysed by 3-hydroxyacyl-[acyl-carrier protein] dehydratase / trans-2-decenoyl-[acyl-carrier protein] isomerase: fabA; 3-hydroxyacyl-[acyl-carrier-protein] dehydratase: fabZ.
12) trans-Oct-2-enoyl-[acp] <=> Octanoyl-[acp]. Octanoyl-[acp] + NAD+ <=> trans-Oct-2-enoyl-[acp] + NADH + H+ (R04958, EC 1.3.1.9). Catalysed by enoyl-[acyl-carrier protein] reductase I: DK51_1016, DK51_1458. Alternatively: Octanoyl-[acp] + NADP+ <=> trans-Oct-2-enoyl-[acp] + NADPH + H+ (R04959, EC 1.3.1.10). Catalysed by enoyl-[acyl-carrier protein] reductase I: DK51_1016, DK51_1458.
13) Octanoyl-[acp] + Malonyl-[acyl-carrier protein] <=> 3-Oxodecanoyl-[acp]. Octanoyl-[acp] + Malonyl-[acyl-carrier protein] <=> 3-Oxodecanoyl-[acp] + CO2 + Acyl-carrier protein (R04960, EC 2.3.1.179, 2.3.1.41). Catalysed by 3-oxoacyl-[acyl-carrier-protein] synthase I: DK51_1457; 3-oxoacyl-[acyl-carrier-protein] synthase II: DK51_608, DK51_609, fabF.
14) 3-Oxodecanoyl-[acp] <=> (3R)-3-Hydroxydecanoyl-[acyl-carrier protein]. (3R)-3-Hydroxydecanoyl-[acyl-carrier protein] + NADP+ <=> 3-Oxodecanoyl-[acp] + NADPH (R04534, EC 1.1.1.100). Catalysed by 3-oxoacyl-[acyl-carrier protein] reductase: DK51_2584, DK51_2805, DK51_3033, fabG.
15) (3R)-3-Hydroxydecanoyl-[acyl-carrier protein] <=> trans-Dec-2-enoyl-[acp]. (3R)-3-Hydroxydecanoyl-[acyl-carrier protein] <=> trans-Dec-2-enoyl-[acp] + H2O (R04535, EC 4.2.1.59). Catalysed by 3-hydroxyacyl-[acyl-carrier protein] dehydratase / trans-2-decenoyl-[acyl-carrier protein] isomerase: fabA; 3-hydroxyacyl-[acyl-carrier-protein] dehydratase: fabZ.
16) trans-Dec-2-enoyl-[acp] <=> Decanoyl-[acp]. Decanoyl-[acp] + NAD+ <=> trans-Dec-2-enoyl-[acp] + NADH + H+ (R04961, EC 1.3.1.9). Catalysed by enoyl-[acyl-carrier protein] reductase I: DK51_1016, DK51_1458. Alternatively: Decanoyl-[acp] + NADP+ <=> trans-Dec-2-enoyl-[acp] + NADPH + H+ (R04962, EC 1.3.1.10). Catalysed by enoyl-[acyl-carrier protein] reductase I: DK51_1016, DK51_1458.
17) Decanoyl-[acp] + Malonyl-[acyl-carrier protein] <=> 3-Oxododecanoyl-[acp]. Decanoyl-[acp] + Malonyl-[acyl-carrier protein] <=> 3-Oxododecanoyl-[acp] + CO2 + Acyl-carrier protein (R04963, EC 2.3.1.179, 2.3.1.41). Catalysed by 3-oxoacyl-[acyl-carrier-protein] synthase I: DK51_1457; 3-oxoacyl-[acyl-carrier-protein] synthase II: DK51_608, DK51_609, fabF.
18) 3-Oxododecanoyl-[acp] <=> (3R)-3-Hydroxydodecanoyl-[acyl-carrier protein]. (3R)-3-Hydroxydodecanoyl-[acyl-carrier protein] + NADP+ <=> 3-Oxododecanoyl-[acp] + NADPH + H+ (R04964, EC 1.1.1.100). Catalysed by 3-oxoacyl-[acyl-carrier protein] reductase: DK51_2584, DK51_2805, DK51_3033, fabG.
19) (3R)-3-Hydroxydodecanoyl-[acyl-carrier protein] <=> trans-Dodec-2-enoyl-[acp]. (3R)-3-Hydroxydodecanoyl-[acyl-carrier protein] <=> trans-Dodec-2-enoyl-[acp] + H2O (R04965, EC 4.2.1.59). Catalysed by 3-hydroxyacyl-[acyl-carrier protein] dehydratase / trans-2-decenoyl-[acyl-carrier protein] isomerase: fabA; 3-hydroxyacyl-[acyl-carrier-protein] dehydratase: fabZ.
20) trans-Dodec-2-enoyl-[acp] <=> Dodecanoyl-[acyl-carrier protein]. Dodecanoyl-[acyl-carrier protein] + NAD+ <=> trans-Dodec-2-enoyl-[acp] + NADH + H+ (R04724, EC 1.3.1.9). Catalysed by enoyl-[acyl-carrier protein] reductase I: DK51_1016, DK51_1458. Alternatively: Dodecanoyl-[acyl-carrier protein] + NADP+ <=> trans-Dodec-2-enoyl-[acp] + NADPH + H+ (R04725, EC 1.3.1.10). Catalysed by enoyl-[acyl-carrier protein] reductase I: DK51_1016, DK51_1458.
21) Dodecanoyl-[acyl-carrier protein] + Malonyl-[acyl-carrier protein] <=> 3-Oxotetradecanoyl-[acp]. Dodecanoyl-[acyl-carrier protein] + Malonyl-[acyl-carrier protein] <=> 3-Oxotetradecanoyl-[acp] + CO2 + Acyl-carrier protein (R04726, EC 2.3.1.179, 2.3.1.41). Catalysed by 3-oxoacyl-[acyl-carrier-protein] synthase I: DK51_1457; 3-oxoacyl-[acyl-carrier-protein] synthase II: DK51_608, DK51_609, fabF.
22) 3-Oxotetradecanoyl-[acp] <=> (3R)-3-Hydroxytetradecanoyl-[acyl-carrier protein]. (3R)-3-Hydroxytetradecanoyl-[acyl-carrier protein] + NADP+ <=> 3-Oxotetradecanoyl-[acp] + NADPH + H+ (R04566, EC 1.1.1.100). Catalysed by 3-oxoacyl-[acyl-carrier protein] reductase: DK51_2584, DK51_2805, DK51_3033, fabG.
23) (3R)-3-Hydroxytetradecanoyl-[acyl-carrier protein] <=> trans-Tetradec-2-enoyl-[acp]. (3R)-3-Hydroxytetradecanoyl-[acyl-carrier protein] <=> trans-Tetradec-2-enoyl-[acp] + H2O (R04568, EC 4.2.1.59). Catalysed by 3-hydroxyacyl-[acyl-carrier protein] dehydratase / trans-2-decenoyl-[acyl-carrier protein] isomerase: fabA; 3-hydroxyacyl-[acyl-carrier-protein] dehydratase: fabZ.
24) trans-Tetradec-2-enoyl-[acp] <=> Tetradecanoyl-[acp]. Tetradecanoyl-[acp] + NAD+ <=> trans-Tetradec-2-enoyl-[acp] + NADH + H+ (R04966, EC 1.3.1.9). Catalysed by enoyl-[acyl-carrier protein] reductase I: DK51_1016, DK51_1458. Alternatively: Tetradecanoyl-[acp] + NADP+ <=> trans-Tetradec-2-enoyl-[acp] + NADPH + H+ (R04967, EC 1.3.1.10). Catalysed by enoyl-[acyl-carrier protein] reductase I: DK51_1016, DK51_1458.
25) Tetradecanoyl-[acp] + Malonyl-[acyl-carrier protein] <=> 3-Oxohexadecanoyl-[acp]. Tetradecanoyl-[acp] + Malonyl-[acyl-carrier protein] <=> 3-Oxohexadecanoyl-[acp] + CO2 + Acyl-carrier protein (R04968, EC 2.3.1.179, 2.3.1.41). Catalysed by 3-oxoacyl-[acyl-carrier-protein] synthase I: DK51_1457; 3-oxoacyl-[acyl-carrier-protein] synthase II: DK51_608, DK51_609, fabF.
26) 3-Oxohexadecanoyl-[acp] <=> (3R)-3-Hydroxypalmitoyl-[acyl-carrier protein]. (3R)-3-Hydroxypalmitoyl-[acyl-carrier protein] + NADP+ <=> 3-Oxohexadecanoyl-[acp] + NADPH + H+ (R04543, EC 1.1.1.100). Catalysed by 3-oxoacyl-[acyl-carrier protein] reductase: DK51_2584, DK51_2805, DK51_3033, fabG.
27) (3R)-3-Hydroxypalmitoyl-[acyl-carrier protein] <=> trans-Hexadec-2-enoyl-[acp]. (3R)-3-Hydroxypalmitoyl-[acyl-carrier protein] <=> trans-Hexadec-2-enoyl-[acp] + H2O (R04544, EC 4.2.1.59). Catalysed by 3-hydroxyacyl-[acyl-carrier protein] dehydratase / trans-2-decenoyl-[acyl-carrier protein] isomerase: fabA; 3-hydroxyacyl-[acyl-carrier-protein] dehydratase: fabZ.
28) trans-Hexadec-2-enoyl-[acp] <=> Hexadecanoyl-[acp]. Hexadecanoyl-[acp] + NAD+ <=> trans-Hexadec-2-enoyl-[acp] + NADH + H+ (R04969, EC 1.3.1.9). Catalysed by enoyl-[acyl-carrier protein] reductase I: DK51_1016, DK51_1458. Alternatively: Hexadecanoyl-[acp] + NADP+ <=> trans-Hexadec-2-enoyl-[acp] + NADPH + H+ (R04970, EC 1.3.1.10). Catalysed by enoyl-[acyl-carrier protein] reductase I: DK51_1016, DK51_1458.

[Citrate cycle (TCA cycle, Krebs cycle) (module M00009, complete in this genome)]
1) Acetyl-CoA + Oxaloacetate <=> Citrate. Citrate + CoA <=> Acetyl-CoA + H2O + Oxaloacetate (R00351, EC 2.3.3.1). Catalysed by citrate synthase: gltA (DK51_322).
2) Citrate <=> Isocitrate. Citrate <=> cis-Aconitate + H2O (R01325, EC 4.2.1.3). Catalysed by aconitate hydratase A / 2-methylisocitrate dehydratase: acnA (DK51_1357). Then: Isocitrate <=> cis-Aconitate + H2O (R01900, EC 4.2.1.3). Catalysed by aconitate hydratase A / 2-methylisocitrate dehydratase: acnA. Alternatively: Citrate <=> Isocitrate (R01324, EC 4.2.1.3). Catalysed by aconitate hydratase A / 2-methylisocitrate dehydratase: acnA.
3) Isocitrate <=> 2-Oxoglutarate. Isocitrate + NADP+ <=> Oxalosuccinate + NADPH + H+ (R01899, EC 1.1.1.42). Catalysed by isocitrate dehydrogenase: DK51_276. Then: Oxalosuccinate <=> 2-Oxoglutarate + CO2 (R00268, EC 1.1.1.42). Catalysed by isocitrate dehydrogenase: DK51_276. Alternatively: Isocitrate + NADP+ <=> 2-Oxoglutarate + CO2 + NADPH + H+ (R00267, EC 1.1.1.42). Catalysed by isocitrate dehydrogenase: DK51_276.
4) 2-Oxoglutarate + Enzyme N6-(lipoyl)lysine => [Dihydrolipoyllysine-residue succinyltransferase] S-succinyldihydrolipoyllysine. 2-Oxoglutarate + Thiamin diphosphate <=> 3-Carboxy-1-hydroxypropyl-ThPP + CO2 (R00621, EC 1.2.4.2). Catalysed by 2-oxoglutarate dehydrogenase E1 component: sucA (DK51_1692). Then: 3-Carboxy-1-hydroxypropyl-ThPP + Enzyme N6-(lipoyl)lysine <=> [Dihydrolipoyllysine-residue succinyltransferase] S-succinyldihydrolipoyllysine + Thiamin diphosphate (R03316, EC 1.2.4.2). Catalysed by 2-oxoglutarate dehydrogenase E1 component: sucA. Alternatively: 2-Oxoglutarate + Enzyme N6-(lipoyl)lysine <=> [Dihydrolipoyllysine-residue succinyltransferase] S-succinyldihydrolipoyllysine + CO2 (R01700, EC 1.2.4.2). Catalysed by 2-oxoglutarate dehydrogenase E1 component: sucA.
5) [Dihydrolipoyllysine-residue succinyltransferase] S-succinyldihydrolipoyllysine => Succinyl-CoA + Enzyme N6-(dihydrolipoyl)lysine. Succinyl-CoA + Enzyme N6-(dihydrolipoyl)lysine <=> CoA + [Dihydrolipoyllysine-residue succinyltransferase] S-succinyldihydrolipoyllysine (R02570, EC 2.3.1.61). Catalysed by 2-oxoglutarate dehydrogenase E2 component (dihydrolipoamide succinyltransferase): sucB (DK51_1693).
6) Enzyme N6-(dihydrolipoyl)lysine <=> Enzyme N6-(lipoyl)lysine. Enzyme N6-(dihydrolipoyl)lysine + NAD+ <=> Enzyme N6-(lipoyl)lysine + NADH + H+ (R07618, EC 1.8.1.4). Catalysed by dihydrolipoyl dehydrogenase: lpdA (DK51_1697), lpdA (DK51_2164), lpdA (DK51_342).
7) Succinyl-CoA <=> Succinate. ATP + Succinate + CoA <=> ADP + Orthophosphate + Succinyl-CoA (R00405, EC 6.2.1.5). Catalysed by succinyl-CoA synthetase alpha subunit: sucD (DK51_1691); succinyl-CoA synthetase beta subunit: sucC (DK51_1690). Alternatively: Succinyl-CoA + Acetate <=> Acetyl-CoA + Succinate (R10343, EC 2.8.3.18). Catalysed by succinyl-CoA:acetate CoA-transferase: DK51_413.
8) Succinate <=> Fumarate. Quinone + Succinate <=> Hydroquinone + Fumarate (R02164, EC 1.3.5.1). Catalysed by succinate dehydrogenase flavoprotein subunit: sdhA (DK51_1713); succinate dehydrogenase iron-sulfur subunit: DK51_1714; succinate dehydrogenase cytochrome b subunit: sdhC (DK51_1711); succinate dehydrogenase membrane anchor subunit: sdhD (DK51_1712).
9) Fumarate <=> (S)-Malate. (S)-Malate <=> Fumarate + H2O (R01082, EC 4.2.1.2). Catalysed by fumarate hydratase, class I: DK51_510; fumarate hydratase, class II: fumC (DK51_2439).
10) (S)-Malate <=> Oxaloacetate. (S)-Malate + NAD+ <=> Oxaloacetate + NADH + H+ (R00342, EC 1.1.1.37). Catalysed by malate dehydrogenase: mdh (DK51_1689).

[Tetrahydrofolate biosynthesis, GTP => THF (module M00126, complete in this genome)]
1) GTP <=> Formamidopyrimidine nucleoside triphosphate. GTP + H2O <=> Formamidopyrimidine nucleoside triphosphate (R00428, EC 3.5.4.16). Catalysed by GTP cyclohydrolase IA: folE (DK51_394).
2) Formamidopyrimidine nucleoside triphosphate <=> 2,5-Diaminopyrimidine nucleoside triphosphate. Formamidopyrimidine nucleoside triphosphate + H2O <=> 2,5-Diaminopyrimidine nucleoside triphosphate + Formate (R05046, EC 3.5.4.16). Catalysed by GTP cyclohydrolase IA: folE.
3) 2,5-Diaminopyrimidine nucleoside triphosphate <=> 2,5-Diamino-6-(5'-triphosphoryl-3',4'-trihydroxy-2'-oxopentyl)-amino-4-oxopyrimidine (R05048, EC 3.5.4.16). Catalysed by GTP cyclohydrolase IA: folE.
4) 2,5-Diamino-6-(5'-triphosphoryl-3',4'-trihydroxy-2'-oxopentyl)-amino-4-oxopyrimidine <=> 7,8-Dihydroneopterin 3'-triphosphate. 7,8-Dihydroneopterin 3'-triphosphate + H2O <=> 2,5-Diamino-6-(5'-triphosphoryl-3',4'-trihydroxy-2'-oxopentyl)-amino-4-oxopyrimidine (R04639, EC 3.5.4.16). Catalysed by GTP cyclohydrolase IA: folE.
5) 7,8-Dihydroneopterin 3'-triphosphate <=> Dihydroneopterin phosphate. Reaction R04638. No gene is listed for this step.
6) Dihydroneopterin phosphate <=> 7,8-Dihydroneopterin. Reaction R04621. No gene is listed for this step.
- Alternative to steps 5-6: 7,8-Dihydroneopterin 3'-triphosphate <=> 7,8-Dihydroneopterin. 7,8-Dihydroneopterin 3'-triphosphate + 3 H2O <=> 7,8-Dihydroneopterin + 3 Orthophosphate (R04620, EC 3.1.3.1). Catalysed by alkaline phosphatase: phoA (DK51_275).
7) 7,8-Dihydroneopterin <=> 6-(Hydroxymethyl)-7,8-dihydropterin. 7,8-Dihydroneopterin <=> Glycolaldehyde + 6-(Hydroxymethyl)-7,8-dihydropterin (R03504, EC 4.1.2.25). Catalysed by 7,8-dihydroneopterin aldolase/epimerase/oxygenase: folB (DK51_440).
8) 6-(Hydroxymethyl)-7,8-dihydropterin <=> 6-Hydroxymethyl-7,8-dihydropterin diphosphate. ATP + 6-(Hydroxymethyl)-7,8-dihydropterin <=> AMP + 6-Hydroxymethyl-7,8-dihydropterin diphosphate (R03503, EC 2.7.6.3). Catalysed by 2-amino-4-hydroxy-6-hydroxymethyldihydropteridine diphosphokinase: folK (DK51_439).
9) From the product of step 7: 6-(Hydroxymethyl)-7,8-dihydropterin <=> Dihydropteroate. 6-(Hydroxymethyl)-7,8-dihydropterin + 4-Aminobenzoate <=> Dihydropteroate + H2O (R03066, EC 2.5.1.15). Catalysed by dihydropteroate synthase: folP (DK51_441).
10) From the product of step 8: 6-Hydroxymethyl-7,8-dihydropterin diphosphate <=> Dihydropteroate. 6-Hydroxymethyl-7,8-dihydropterin diphosphate + 4-Aminobenzoate <=> Diphosphate + Dihydropteroate (R03067, EC 2.5.1.15). Catalysed by dihydropteroate synthase: folP.
11) Dihydropteroate <=> Dihydrofolate. ATP + Dihydropteroate + L-Glutamate <=> ADP + Orthophosphate + Dihydrofolate (R02237, EC 6.3.2.12, 6.3.2.17). Catalysed by dihydrofolate synthase / folylpolyglutamate synthase: folC (DK51_1519).
12) Dihydrofolate <=> Tetrahydrofolate. Tetrahydrofolate + NAD+ <=> Dihydrofolate + NADH + H+ (R00936, EC 1.5.1.3). Catalysed by dihydrofolate reductase: DK51_92. Alternatively: Tetrahydrofolate + NADP+ <=> Dihydrofolate + NADPH + H+ (R00939, EC 1.5.1.3). Catalysed by dihydrofolate reductase: DK51_92.

[Pentose phosphate pathway (Pentose phosphate cycle) (module M00004, complete in this genome)]
1) beta-D-Glucose 6-phosphate <=> D-Glucono-1,5-lactone 6-phosphate. beta-D-Glucose 6-phosphate + NADP+ <=> D-Glucono-1,5-lactone 6-phosphate + NADPH + H+ (R02736, EC 1.1.1.363, 1.1.1.49). Catalysed by glucose-6-phosphate 1-dehydrogenase: zwf (DK51_3032). Alternatively: beta-D-Glucose 6-phosphate + NAD+ <=> D-Glucono-1,5-lactone 6-phosphate + NADH + H+ (R10907, EC 1.1.1.363). Catalysed by glucose-6-phosphate 1-dehydrogenase: zwf.
2) D-Glucono-1,5-lactone 6-phosphate <=> 6-Phospho-D-gluconate. D-Glucono-1,5-lactone 6-phosphate + H2O <=> 6-Phospho-D-gluconate (R02035, EC 3.1.1.31). Catalysed by 6-phosphogluconolactonase: pgl (DK51_3031).
3) 6-Phospho-D-gluconate <=> D-Ribulose 5-phosphate. 6-Phospho-D-gluconate + NADP+ <=> D-Ribulose 5-phosphate + CO2 + NADPH + H+ (R01528, EC 1.1.1.44). Catalysed by 6-phosphogluconate dehydrogenase: gnd (DK51_2512). Alternatively: 6-Phospho-D-gluconate + NAD+ <=> D-Ribulose 5-phosphate + CO2 + NADH + H+ (R10221, EC 1.1.1.343). Catalysed by 6-phosphogluconate dehydrogenase: gnd.
4) D-Ribulose 5-phosphate <=> D-Xylulose 5-phosphate (R01529, EC 5.1.3.1). Catalysed by ribulose-phosphate 3-epimerase: rpe (DK51_612).
5) From the product of step 3: D-Ribulose 5-phosphate <=> D-Ribose 5-phosphate. D-Ribose 5-phosphate <=> D-Ribulose 5-phosphate (R01056, EC 5.3.1.6). Catalysed by ribose 5-phosphate isomerase A: rpiA (DK51_460).
6) D-Ribose 5-phosphate + D-Xylulose 5-phosphate <=> Sedoheptulose 7-phosphate + D-Glyceraldehyde 3-phosphate. Sedoheptulose 7-phosphate + D-Glyceraldehyde 3-phosphate <=> D-Ribose 5-phosphate + D-Xylulose 5-phosphate (R01641, EC 2.2.1.1). Catalysed by transketolase: tkt (DK51_1871).
7) Sedoheptulose 7-phosphate + D-Glyceraldehyde 3-phosphate <=> D-Erythrose 4-phosphate + D-Fructose 6-phosphate (R08575, EC 2.2.1.2). Catalysed by transaldolase: fsa (DK51_1805).
8) D-Erythrose 4-phosphate + D-Xylulose 5-phosphate <=> D-Fructose 6-phosphate + D-Glyceraldehyde 3-phosphate. D-Fructose 6-phosphate + D-Glyceraldehyde 3-phosphate <=> D-Erythrose 4-phosphate + D-Xylulose 5-phosphate (R01067, EC 2.2.1.1). Catalysed by transketolase: tkt.
9) D-Fructose 6-phosphate <=> alpha-D-Glucose 6-phosphate. alpha-D-Glucose 6-phosphate <=> D-Fructose 6-phosphate (R13199, EC 5.3.1.9). Catalysed by glucose-6-phosphate isomerase: DK51_1139.
10) alpha-D-Glucose 6-phosphate <=> beta-D-Glucose 6-phosphate (R02739, EC 5.3.1.9). Catalysed by glucose-6-phosphate isomerase: DK51_1139.

[Valine/isoleucine biosynthesis, pyruvate => valine / 2-oxobutanoate => isoleucine (module M00019, complete in this genome)]
1) Pyruvate <=> (S)-2-Acetolactate. (S)-2-Acetolactate + CO2 <=> 2 Pyruvate (R00226, EC 2.2.1.6). Catalysed by acetolactate synthase I/II/III large subunit: ilvB (DK51_100), DK51_2871; acetolactate synthase I/III small subunit: ilvN (DK51_101).
2) (S)-2-Acetolactate <=> 3-Hydroxy-3-methyl-2-oxobutanoic acid (R05071, EC 1.1.1.86). Catalysed by ketol-acid reductoisomerase: ilvC (DK51_107).
3) 3-Hydroxy-3-methyl-2-oxobutanoic acid => (R)-2,3-Dihydroxy-3-methylbutanoate. (R)-2,3-Dihydroxy-3-methylbutanoate + NADP+ <=> 3-Hydroxy-3-methyl-2-oxobutanoic acid + NADPH + H+ (R04440, EC 1.1.1.86). Catalysed by ketol-acid reductoisomerase: ilvC.
- Alternative to steps 2-3: (S)-2-Acetolactate => (R)-2,3-Dihydroxy-3-methylbutanoate. (R)-2,3-Dihydroxy-3-methylbutanoate + NADP+ <=> (S)-2-Acetolactate + NADPH + H+ (R04439, EC 1.1.1.86). Catalysed by ketol-acid reductoisomerase: ilvC.
4) (R)-2,3-Dihydroxy-3-methylbutanoate <=> 3-Methyl-2-oxobutanoic acid. (R)-2,3-Dihydroxy-3-methylbutanoate <=> 3-Methyl-2-oxobutanoic acid + H2O (R04441, EC 4.2.1.9). Catalysed by dihydroxy-acid dehydratase: ilvD (DK51_1351).
5) 3-Methyl-2-oxobutanoic acid <=> L-Valine. L-Valine + 2-Oxoglutarate <=> 3-Methyl-2-oxobutanoic acid + L-Glutamate (R01214, EC 2.6.1.42). Catalysed by branched-chain amino acid aminotransferase: DK51_3133.
6) New starting compound: 2-Oxobutanoate <=> (S)-2-Aceto-2-hydroxybutanoate. Pyruvate + 2-Oxobutanoate <=> (S)-2-Aceto-2-hydroxybutanoate + CO2 (R08648, EC 2.2.1.6). Catalysed by acetolactate synthase I/II/III large subunit: ilvB, DK51_2871; acetolactate synthase I/III small subunit: ilvN.
7) (S)-2-Aceto-2-hydroxybutanoate <=> (R)-3-Hydroxy-3-methyl-2-oxopentanoate (R05069, EC 1.1.1.86). Catalysed by ketol-acid reductoisomerase: ilvC.
8) (R)-3-Hydroxy-3-methyl-2-oxopentanoate => (R)-2,3-Dihydroxy-3-methylpentanoate. (R)-2,3-Dihydroxy-3-methylpentanoate + NADP+ <=> (R)-3-Hydroxy-3-methyl-2-oxopentanoate + NADPH + H+ (R05068, EC 1.1.1.86). Catalysed by ketol-acid reductoisomerase: ilvC.
9) (R)-2,3-Dihydroxy-3-methylpentanoate <=> (S)-3-Methyl-2-oxopentanoic acid. (R)-2,3-Dihydroxy-3-methylpentanoate <=> (S)-3-Methyl-2-oxopentanoic acid + H2O (R05070, EC 4.2.1.9). Catalysed by dihydroxy-acid dehydratase: ilvD.
10) (S)-3-Methyl-2-oxopentanoic acid <=> L-Isoleucine. L-Isoleucine + 2-Oxoglutarate <=> (S)-3-Methyl-2-oxopentanoic acid + L-Glutamate (R02199, EC 2.6.1.42). Catalysed by branched-chain amino acid aminotransferase: DK51_3133.

[De novo purine biosynthesis, PRPP + glutamine => IMP (module M00048, complete in this genome)]
1) 5-Phospho-alpha-D-ribose 1-diphosphate + L-Glutamine <=> 5-Phosphoribosylamine. 5-Phosphoribosylamine + Diphosphate + L-Glutamate <=> L-Glutamine + 5-Phospho-alpha-D-ribose 1-diphosphate + H2O (R01072, EC 2.4.2.14). Catalysed by amidophosphoribosyltransferase: purF (DK51_991).
2) 5-Phosphoribosylamine <=> 5'-Phosphoribosylglycinamide. ATP + 5-Phosphoribosylamine + Glycine <=> ADP + Orthophosphate + 5'-Phosphoribosylglycinamide (R04144, EC 6.3.4.13). Catalysed by phosphoribosylamine---glycine ligase: purD (DK51_1021).
3) 5'-Phosphoribosylglycinamide <=> 5'-Phosphoribosyl-N-formylglycinamide. 10-Formyltetrahydrofolate + 5'-Phosphoribosylglycinamide <=> Tetrahydrofolate + 5'-Phosphoribosyl-N-formylglycinamide (R04325, EC 2.1.2.2). Catalysed by phosphoribosylglycinamide formyltransferase 1: purN (DK51_742).
4) 5'-Phosphoribosyl-N-formylglycinamide <=> 2-(Formamido)-N1-(5'-phosphoribosyl)acetamidine. ATP + 5'-Phosphoribosyl-N-formylglycinamide + L-Glutamine + H2O <=> ADP + Orthophosphate + 2-(Formamido)-N1-(5'-phosphoribosyl)acetamidine + L-Glutamate (R04463, EC 6.3.5.3). Catalysed by phosphoribosylformylglycinamidine synthase subunit PurS: purS (DK51_619); phosphoribosylformylglycinamidine synthase subunit PurQ / glutaminase: purQ (DK51_620); phosphoribosylformylglycinamidine synthase subunit PurL: purL (DK51_623).
5) 2-(Formamido)-N1-(5'-phosphoribosyl)acetamidine <=> Aminoimidazole ribotide. ATP + 2-(Formamido)-N1-(5'-phosphoribosyl)acetamidine <=> ADP + Orthophosphate + Aminoimidazole ribotide (R04208, EC 6.3.3.1). Catalysed by phosphoribosylformylglycinamidine cyclo-ligase: purM (DK51_741).
6) Aminoimidazole ribotide <=> 5-Carboxyamino-1-(5-phospho-D-ribosyl)imidazole. ATP + Aminoimidazole ribotide + HCO3- <=> ADP + Orthophosphate + 5-Carboxyamino-1-(5-phospho-D-ribosyl)imidazole (R07404, EC 6.3.4.18). Catalysed by 5-(carboxyamino)imidazole ribonucleotide synthase: purK (DK51_1853).
7) 5-Carboxyamino-1-(5-phospho-D-ribosyl)imidazole <=> 1-(5-Phospho-D-ribosyl)-5-amino-4-imidazolecarboxylate (R07405, EC 5.4.99.18). Catalysed by 5-(carboxyamino)imidazole ribonucleotide mutase: purE (DK51_1854).
8) 1-(5-Phospho-D-ribosyl)-5-amino-4-imidazolecarboxylate <=> 1-(5'-Phosphoribosyl)-5-amino-4-(N-succinocarboxamide)-imidazole. ATP + 1-(5-Phospho-D-ribosyl)-5-amino-4-imidazolecarboxylate + L-Aspartate <=> ADP + Orthophosphate + 1-(5'-Phosphoribosyl)-5-amino-4-(N-succinocarboxamide)-imidazole (R04591, EC 6.3.2.6). Catalysed by phosphoribosylaminoimidazole-succinocarboxamide synthase: purC (DK51_618).
9) 1-(5'-Phosphoribosyl)-5-amino-4-(N-succinocarboxamide)-imidazole <=> 1-(5'-Phosphoribosyl)-5-amino-4-imidazolecarboxamide. 1-(5'-Phosphoribosyl)-5-amino-4-(N-succinocarboxamide)-imidazole <=> Fumarate + 1-(5'-Phosphoribosyl)-5-amino-4-imidazolecarboxamide (R04559, EC 4.3.2.2). Catalysed by adenylosuccinate lyase: purB (DK51_613).
10) 1-(5'-Phosphoribosyl)-5-amino-4-imidazolecarboxamide <=> 1-(5'-Phosphoribosyl)-5-formamido-4-imidazolecarboxamide. 10-Formyltetrahydrofolate + 1-(5'-Phosphoribosyl)-5-amino-4-imidazolecarboxamide <=> Tetrahydrofolate + 1-(5'-Phosphoribosyl)-5-formamido-4-imidazolecarboxamide (R04560, EC 2.1.2.3). Catalysed by phosphoribosylaminoimidazolecarboxamide formyltransferase / IMP cyclohydrolase: purH (DK51_1793).
11) 1-(5'-Phosphoribosyl)-5-formamido-4-imidazolecarboxamide <=> IMP. IMP + H2O <=> 1-(5'-Phosphoribosyl)-5-formamido-4-imidazolecarboxamide (R01127, EC 3.5.4.10). Catalysed by phosphoribosylaminoimidazolecarboxamide formyltransferase / IMP cyclohydrolase: purH.

[Histidine biosynthesis, PRPP => histidine (module M00026, complete in this genome)]
1) 5-Phospho-alpha-D-ribose 1-diphosphate <=> 1-(5-Phospho-D-ribosyl)-ATP. 1-(5-Phospho-D-ribosyl)-ATP + Diphosphate <=> ATP + 5-Phospho-alpha-D-ribose 1-diphosphate (R01071, EC 2.4.2.17). Catalysed by ATP phosphoribosyltransferase: hisG (DK51_2442); ATP phosphoribosyltransferase regulatory subunit: DK51_2443.
2) 1-(5-Phospho-D-ribosyl)-ATP <=> Phosphoribosyl-AMP. 1-(5-Phospho-D-ribosyl)-ATP + H2O <=> Phosphoribosyl-AMP + Diphosphate (R04035, EC 3.6.1.31). Catalysed by phosphoribosyl-ATP pyrophosphohydrolase: hisE (DK51_1536).
3) Phosphoribosyl-AMP <=> 5-(5-Phospho-D-ribosylaminoformimino)-1-(5-phosphoribosyl)-imidazole-4-carboxamide. Phosphoribosyl-AMP + H2O <=> 5-(5-Phospho-D-ribosylaminoformimino)-1-(5-phosphoribosyl)-imidazole-4-carboxamide (R04037, EC 3.5.4.19). Catalysed by phosphoribosyl-AMP cyclohydrolase: DK51_393.
4) 5-(5-Phospho-D-ribosylaminoformimino)-1-(5-phosphoribosyl)-imidazole-4-carboxamide <=> N-(5'-Phospho-D-1'-ribulosylformimino)-5-amino-1-(5''-phospho-D-ribosyl)-4-imidazolecarboxamide (R04640, EC 5.3.1.16). Catalysed by phosphoribosylformimino-5-aminoimidazole carboxamide ribotide isomerase: hisA (DK51_1538).
5) N-(5'-Phospho-D-1'-ribulosylformimino)-5-amino-1-(5''-phospho-D-ribosyl)-4-imidazolecarboxamide <=> D-erythro-1-(Imidazol-4-yl)glycerol 3-phosphate. N-(5'-Phospho-D-1'-ribulosylformimino)-5-amino-1-(5''-phospho-D-ribosyl)-4-imidazolecarboxamide + L-Glutamine <=> D-erythro-1-(Imidazol-4-yl)glycerol 3-phosphate + 1-(5'-Phosphoribosyl)-5-amino-4-imidazolecarboxamide + L-Glutamate (R04558, EC 4.3.2.10). Catalysed by imidazole glycerol-phosphate synthase subunit HisF: hisF (DK51_1537); imidazole glycerol-phosphate synthase subunit HisH: hisH (DK51_1539).
6) D-erythro-1-(Imidazol-4-yl)glycerol 3-phosphate <=> 3-(Imidazol-4-yl)-2-oxopropyl phosphate. D-erythro-1-(Imidazol-4-yl)glycerol 3-phosphate <=> 3-(Imidazol-4-yl)-2-oxopropyl phosphate + H2O (R03457, EC 4.2.1.19). Catalysed by imidazoleglycerol-phosphate dehydratase: DK51_1541.
